AGORA2 Campylobacter coli LMG 23341: Glycine, serine, alanine, and threonine metabolism
Organism: Campylobacter coli LMG 23341
16 reactions and 18 genes.

- 3,4-Dihydroxypyridine + O-Acetyl-L-serine <=> 3-(3,4-Dihydroxypyridin-1-yl)-L-alanine + Acetate + 2 H+ in the cytosol. O3-Acetyl-L-serine acetate-lyase (adding 3,4-dihydroxypyridin-1-yl), encoded by WP_002832447.1.
- O-Acetyl-L-serine + Pyrazole <=> Acetate + beta-Pyrazol-1-ylalanine + H+ in the cytosol. O3-acetyl-L-serine:pyrazole 1-(2-amino-2-carboxyethyl)transferase, encoded by kdsA [WP_002778320.1].
- L-aspartate + ATP => 4-Phospho-L-aspartate + ADP in the cytosol. aspartate kinase, irreversible, encoded by 887304.3.531.peg.
- L-Aspartate 4-semialdehyde + NADP+ + phosphate <=> 4-Phospho-L-aspartate + H+ + NADPH in the cytosol. aspartate-semialdehyde dehydrogenase (EC 1.2.1.11), encoded by 887304.3.45_2.peg.
- Choline + NAD+ => betaine aldehyde + H+ + NADH in the cytosol. choline dehydrogenase (EC 1.1.1.-, 1.1.1.1), encoded by WP_002832443.1 or CCO77_RS00110.
- S-Aminomethyldihydrolipoylprotein + 5,6,7,8-Tetrahydrofolate => Dihydrolipolprotein + 5,10-Methylenetetrahydrofolate + Ammonium in the cytosol. glycine cleavage complex (EC 2.1.2.10), encoded by WP_002778539.1 or CCO77_RS04645.
- L-serine + 5,6,7,8-Tetrahydrofolate <=> Glycine + H2O + 5,10-Methylenetetrahydrofolate in the cytosol. Glycine Hydroxymethyltransferase, Reversible (EC 2.1.2.1), encoded by 887304.3.275.peg.
- L-homoserine + NAD+ <=> L-Aspartate 4-semialdehyde + H+ + NADH in the cytosol. homoserine dehydrogenase (NADH) (EC 1.1.1.3), encoded by 887304.3.725.peg.
- L-homoserine + NADP+ <=> L-Aspartate 4-semialdehyde + H+ + NADPH in the cytosol. homoserine dehydrogenase (NADPH) (EC 1.1.1.3), encoded by 887304.3.725.peg.
- ATP + L-homoserine => ADP + H+ + O-phosphonato-L-homoserine(2-) in the cytosol. homoserine kinase (EC 2.7.1.39), encoded by 887304.3.1412_6.peg.
- H2O + O-phosphonato-L-homoserine(2-) => phosphate + L-threonine in the cytosol. Threonine Synthase (EC 4.2.3.1), encoded by 887304.3.1427.peg.
- L-threonine => 2-Oxobutanoate + Ammonium in the cytosol. L-Threonine Deaminase (EC 4.3.1.19), encoded by 887304.3.1380_1.peg.
- H2O + H+ + O-Carbamoyl-L-serine <=> CO2 + 2 Ammonium + Pyruvate in the cytosol. O-carbamoyl-L-serine ammonia-lyase (decarboxylating; pyruvate-forming), encoded by WP_002832183.1.
- 3-Phospho-D-glycerate + NAD+ <=> 3-phosphonatooxypyruvate(3-) + H+ + NADH in the cytosol. 3-Phospho-D-glycerateNAD+ 2-oxidoreductase (EC 1.1.1.95), encoded by 887304.3.1473.peg.
- 3-phosphonatooxypyruvate(3-) + L-glutamate => 2-Oxoglutarate + O-Phospho-L-serine in the cytosol. Phosphoserine Transaminase (EC 2.6.1.52), encoded by 887304.3.201_2.peg.
- H2O + O-Phospho-L-serine => phosphate + L-serine in the cytosol. Phosphoserine Phosphatase (L-Serine) (EC 3.1.3.3), encoded by 887304.3.151_4.peg or 887304.3.628_4.peg.